One subsystem of 1338.85 (emmamglass/Bacterial_Pathogens_GENRE_Database), a genome-scale metabolic model of Streptococcus intermedius: 22 reactions and 34 genes.
The model file names no subsystems; reactions are grouped by the subsystem or pathway that their identifiers have in BiGG, VMH, KEGG or MetaCyc, so a group may be only a fragment of its pathway.
Gene identifiers with a prefix, such as sie:SCIM_0550, appear to be sequence matches in KEGG and can belong to other species.

- L-Threonine + tRNA(Thr) + ATP <-> L-Threonyl-tRNA(Thr) + PPi + AMP + 2 H+ in the cytosol. L-Threonine:tRNA(Thr) ligase (AMP-forming) (EC 6.1.1.3), encoded by sie:SCIM_0550.
- L-Phenylalanine + tRNA(Phe) + ATP <-> L-Phenylalanyl-tRNA(Phe) + PPi + AMP + H+ in the cytosol. L-Phenylalanine:tRNA(Ala) ligase (AMP-forming) (EC 6.1.1.20), encoded by sib:SIR_0517 or bapi:BBC0122_001880 or sib:SIR_0520.
- L-Leucine + tRNA(Leu) + ATP <-> L-Leucyl-tRNA + PPi + AMP + H+ in the cytosol. L-Leucine:tRNA(Leu) ligase (AMP-forming) (EC 6.1.1.4), encoded by sie:SCIM_1404.
- L-Asparagine + tRNA(Asn) + ATP <-> Asn-tRNA(Asn) + PPi + AMP + H+ in the cytosol. Asparaginyl-Trna Synthetase, Miotchondrial (EC 6.1.1.22), encoded by sie:SCIM_0806.
- ADP + Phosphate + L-Glutamate + 2 H+ + Asn-tRNA(Asn) <-> Asp-tRNA(Asn) + H2O + ATP + L-Glutamine in the cytosol. Asp-tRNA(Asn):L-glutamine amido-ligase (ADP-forming) (EC 6.3.5.6), encoded by sie:SCIM_1280 or sib:SIR_1469 or sie:SCIM_1279 or ert:EUR_22340 or era:ERE_19120.
- Glu-tRNA(Gln) + H2O + ATP + L-Glutamine <-> Gln-tRNA(Gln) + ADP + Phosphate + L-Glutamate + H+ in the cytosol. Glu-Trna(Gln):L-Glutamine Amido-Ligase(Adp-Forming) (EC 6.3.5.7), encoded by sie:SCIM_1280 or sib:SIR_1469 or sie:SCIM_1279 or ert:EUR_22340 or era:ERE_19120.
- tRNA(Gln) + ATP + L-Glutamate <-> PPi + AMP + Glu-tRNA(Gln) in the cytosol. Glutamate-Trna Ligase (Glutamyl-Trna Synthetase) (Glurs), Putative (EC 6.1.1.24), encoded by sib:SIR_1686.
- tRNA(Lys) + ATP + L-Lysine <-> L-Lysyl-tRNA + PPi + AMP in the cytosol. L-Lysine:tRNALys ligase (AMP-forming) (EC 6.1.1.6), encoded by sib:SIR_1055 or ahk:NCTC10172_01115 or sng:SNE_A16900.
- L-Tyrosine + tRNA(Tyr) + ATP <-> L-Tyrosyl-tRNA(Tyr) + PPi + AMP + H+ in the cytosol. L-Tyrosine:tRNA(Tyr) ligase (AMP-forming) (EC 6.1.1.1), encoded by sie:SCIM_1510 or mbc:MYB_02065.
- L-Methionine + tRNA(Met) + ATP <-> PPi + AMP + H+ + L-Methionyl-tRNA in the cytosol. L-Methionine:tRNAMet ligase (AMP-forming) (EC 6.1.1.10), encoded by sib:SIR_1199 or agw:QT03_C0001G1332.
- tRNA(Met) + ATP + L-Methionine <-> L-Methionyl-tRNA + PPi + AMP + H+ in the cytosol. L-Methionine:tRNAMet ligase (AMP-forming) (EC 6.1.1.10), no gene assigned.
- L-Isoleucine + tRNA(Ile) + ATP <-> L-Isoleucyl-tRNA(Ile) + PPi + AMP + H+ in the cytosol. Isoleucyl-tRNA synthetase (EC 6.1.1.5), encoded by sie:SCIM_0416 or gxl:H845_2502.
- tRNA(Asp) + ATP + L-Aspartate <-> L-Aspartyl-tRNA(Asp) + PPi + AMP + H+ in the cytosol. Aspartyl-tRNA synthetase (EC 6.1.1.12, 6.1.1.23), encoded by siu:SII_1793 or siu:SII_1459.
- tRNA(Pro) + L-Proline + ATP <-> L-Prolyl-tRNA(Pro) + PPi + AMP + 2 H+ in the cytosol. L-Proline:tRNA(Pro) ligase (AMP-forming) (EC 6.1.1.15), encoded by sie:SCIM_1474.
- tRNA(Cys) + ATP + L-Cysteine <-> L-Cysteinyl-tRNA(Cys) + PPi + AMP + H+ in the cytosol. L-Cysteine:tRNA(Cys) ligase (AMP-forming) (EC 6.1.1.16), encoded by siu:SII_1568 or mpu:MYPU_1770.
- ATP + L-Alanine + tRNA(Ala) <-> PPi + AMP + H+ + L-Alanyl-tRNA in the cytosol. Alanine---Trna Ligase (EC 6.1.1.7), encoded by sie:SCIM_0527.
- tRNA(Arg) + ATP + L-Arginine <-> L-Arginyl-tRNA + PPi + AMP + H+ in the cytosol. Arginyl-tRNA synthetase (EC 6.1.1.19), encoded by sib:SIR_1816.
- tRNA(Trp) + ATP + L-Tryptophan <-> L-Tryptophanyl-tRNA(Trp) + PPi + AMP + H+ in the cytosol. L-Tryptophan -tRNA(Trp) ligase (AMP-forming) (EC 6.1.1.2), encoded by sie:SCIM_1697.
- tRNA(Gly) + ATP + Glycine <-> Glycyl-tRNA(Gly) + PPi + AMP + H+ in the cytosol. Glycine:tRNA(Gly) ligase (AMP-forming) (EC 6.1.1.14), encoded by sib:SIR_1398 or sib:SIR_1397.
- tRNA(Ser) + ATP + L-Serine <-> L-Seryl-tRNA(Ser) + PPi + AMP + 2 H+ in the cytosol. L-Serine:tRNA(Ser) ligase (AMP-forming) (EC 6.1.1.11), encoded by sib:SIR_1429.
- tRNA(His) + ATP + L-Histidine <-> L-Histidyl-tRNA(His) + PPi + AMP + H+ in the cytosol. Histidyl-tRNA synthetase (EC 6.1.1.21), encoded by sib:SIR_1830.
- tRNA(Val) + ATP + L-Valine <-> L-Valyl-tRNA(Val) + PPi + AMP + H+ in the cytosol. L-Valine:tRNAVal ligase (AMP-forming) (EC 6.1.1.9), encoded by sie:SCIM_0389.

Subsystem: Aminoacyl-tRNA biosynthesis